Organism: Homo sapiens
Category: Metabolite Pathway / Metabolic

Summary
A triglyceride (TG, triacylglycerol, TAG, or triacylglyceride) is an ester derived from glycerol and three fatty acids. Triglycerides are the main constituents of body fat in humans and other animals, as well as vegetable fat. They are also present in the blood to enable the bidirectional transference of adipose fat and blood glucose from the liver, and are a major component of human skin oils. (Wikipedia) De novo biosynthesis of triglycerides is also known as the phosphatidic acid pathway, and it is mainly associated with the liver and adipose tissue. All membrane-localized enzymes are coloured dark green in the image. First, dihydroxyacetone phosphate (or glycerone phosphate) from glycolysis is used by the cytosolic enzyme glycerol-3-phosphate dehydrogenase [NAD(+)] to synthesize sn-glycerol 3-phosphate. Second, the mitochondrial outer membrane enzyme glycerol-3-phosphate acyltransferase esterifies an acyl-group to the sn-1 position of sn-glycerol 3-phosphate to form 1-acyl-sn-glycerol 3-phosphate (lysophosphatidic acid or LPA). The next three steps are localized to the endoplasmic reticulum membrane. The enzyme 1-acyl-sn-glycerol-3-phosphate acyltransferase converts LPA into phosphatidic acid (1,2-diacyl-sn-glycerol 3-phosphate) by esterifying an acyl-group to the sn-2 position of the glycerol backbone. Next, magnesium-dependent phosphatidate phosphatase catalyzes the conversion of phosphatidic acid into diacylglycerol. Last, the enzyme diacylglycerol O-acyltransferase synthesizes triacylglycerol from diacylglycerol and a fatty acyl-CoA.

Proteins
Glycerol-3-phosphate acyltransferase 1, mitochondrial (GPAM, Q9HCL2); Glycerol-3-phosphate dehydrogenase [NAD(+)], cytoplasmic (GPD1, P21695); 1-acyl-sn-glycerol-3-phosphate acyltransferase alpha (AGPAT1, Q99943); Diacylglycerol O-acyltransferase 1 (DGAT1, O75907); Phosphatidate phosphatase LPIN1 (LPIN1, Q14693)

Metabolites
Coenzyme A; DG(18:1(9Z)/22:6(4Z,7Z,10Z,13Z,16Z,19Z)/0:0); Dihydroxyacetone phosphate; Docosahexaenoyl-CoA; Glycerol 3-phosphate; Gondoyl-CoA; Hydrogen Ion; LPA(18:1(9Z)/0:0); NAD; NADH; Oleoyl-CoA; PA(18:1(9Z)/22:6(4Z,7Z,10Z,13Z,16Z,19Z)); Phosphate; TG(18:1(9Z)/22:6(4Z,7Z,10Z,13Z,16Z,19Z)/20:1(11Z)); Water

Steps
1. NADH + Dihydroxyacetone phosphate + Hydrogen Ion => NAD + Glycerol 3-phosphate; catalyst: Glycerol-3-phosphate dehydrogenase [NAD(+)], cytoplasmic (GPD1)
2. Oleoyl-CoA + Glycerol 3-phosphate => Coenzyme A + LPA(18:1(9Z)/0:0); catalyst: Glycerol-3-phosphate acyltransferase 1, mitochondrial (GPAM)
3. Docosahexaenoyl-CoA + LPA(18:1(9Z)/0:0) => Coenzyme A + PA(18:1(9Z)/22:6(4Z,7Z,10Z,13Z,16Z,19Z)); catalyst: 1-acyl-sn-glycerol-3-phosphate acyltransferase alpha (AGPAT1)
4. Water + PA(18:1(9Z)/22:6(4Z,7Z,10Z,13Z,16Z,19Z)) => DG(18:1(9Z)/22:6(4Z,7Z,10Z,13Z,16Z,19Z)/0:0) + Phosphate; catalyst: Phosphatidate phosphatase LPIN1 (LPIN1)
5. DG(18:1(9Z)/22:6(4Z,7Z,10Z,13Z,16Z,19Z)/0:0) + Gondoyl-CoA => Coenzyme A + TG(18:1(9Z)/22:6(4Z,7Z,10Z,13Z,16Z,19Z)/20:1(11Z)); catalyst: Diacylglycerol O-acyltransferase 1 (DGAT1)

Linked pathways
Glycolysis via Dihydroxyacetone phosphate

References
PMID 18238778, PMID 21873652, PMID 16214399, PMID 8944226, PMID 24549054, PMID 7772607, PMID 14702039, PMID 17974005

Pathway: De Novo Triacylglycerol Biosynthesis TG(18:1(9Z)/22:6(4Z,7Z,10Z,13Z,16Z,19Z)/20:1(11Z)) (SMP0022550, PW023425)